Streptomycin biosynthesis in Gardnerella vaginalis
Subsystem of 2702.438 (emmamglass/bacterialvaginosis_interactions), a genome-scale metabolic model of Gardnerella vaginalis. It holds 6 reactions and 10 genes.
The model file names no subsystems; reactions are grouped by the subsystem or pathway that their identifiers have in BiGG, VMH, KEGG or MetaCyc, so a group may be only a fragment of its pathway.
Gene identifiers with a prefix, such as gvh:HMPREF9231_1287, appear to be sequence matches in KEGG and can belong to other species.

- 6-O-phosphonato-alpha-D-glucopyranose -> Inositol 3-phosphate in the cytosol. 1D-myo-inositol-3-phosphate lyase (isomerizing) (EC 5.5.1.4), encoded by gvh:HMPREF9231_1287.
- H2O + Inositol 3-phosphate -> Phosphate + L-Inositol in the cytosol. Myo-Inositol-1(Or 4)-Monophosphatase (EC 3.1.3.25), encoded by gvg:HMPREF0421_20796.
- ATP + D-Glucose <-> D-glucose-6-phosphate + ADP + H+ in the cytosol. Hexokinase (EC 2.7.1.1, 2.7.1.2), encoded by cazo:G3A45_06055 or pmo:Pmob_0855 or gvg:HMPREF0421_20897 or gvg:HMPREF0421_20174 or art:Arth_0580.
- TTP + Glucose-1-phosphate <-> PPi + dTDPglucose in the cytosol. Dttp:Alpha-D-Glucose-1-Phosphate Thymidylyltransferase (EC 2.7.7.24), encoded by gvg:HMPREF0421_20399.
- dTDPglucose -> H2O + dTDP-4-oxo-6-deoxy-D-glucose in the cytosol. Dtdp-Glucose 4,6-Dehydratase (EC 4.2.1.46), encoded by gvh:HMPREF9231_1155.
- dTDP-4-oxo-6-deoxy-D-glucose <-> dTDP-4-oxo-L-rhamnose in the cytosol. dTDP-4-dehydro-6-deoxy-D-glucose 3,5-epimerase (EC 5.1.3.13), encoded by mhos:CXR34_13810.